EMBL GEMs Leuconostoc mesenteroides subsp mesenteroides ATCC 8293: Threonine and Lysine Metabolism
Organism: Leuconostoc mesenteroides subsp mesenteroides ATCC 8293
13 reactions and 12 genes.
The model file names no subsystems; reactions are grouped by the subsystem or pathway that their identifiers have in BiGG, VMH, KEGG or MetaCyc, so a group may be only a fragment of its pathway.

- L-Aspartate + ATP <=> 4-Phospho-L-aspartate + ADP in the cytosol. Aspartate kinase (EC 2.7.2.4), encoded by WP_011679563.1.
- L-Aspartate 4-semialdehyde + Nicotinamide adenine dinucleotide phosphate + Phosphate <=> 4-Phospho-L-aspartate + H+ + Nicotinamide adenine dinucleotide phosphate - reduced in the cytosol. Aspartate-semialdehyde dehydrogenase (EC 1.2.1.11), encoded by WP_011680483.1.
- L-Allo-threonine + Nicotinamide adenine dinucleotide phosphate <=> L-2-Amino-3-oxobutanoate + H+ + Nicotinamide adenine dinucleotide phosphate - reduced in the cytosol. L-allo-threonine dehydrogenase (EC 1.1.1.381), encoded by WP_002815471.1 or WP_011679671.1 or WP_011679728.1.
- L-Homoserine + Nicotinamide adenine dinucleotide phosphate <=> L-Aspartate 4-semialdehyde + H+ + Nicotinamide adenine dinucleotide phosphate - reduced in the cytosol. Homoserine dehydrogenase (NADPH) (EC 1.1.1.3), encoded by WP_004164184.1.
- L-Aspartate 4-semialdehyde + Pyruvate => 2,3-Dihydrodipicolinate + H+ + 2 H2O in the cytosol. Dihydrodipicolinate synthase, encoded by WP_011679472.1.
- 2,3-Dihydrodipicolinate + H+ + Nicotinamide adenine dinucleotide phosphate - reduced => Nicotinamide adenine dinucleotide phosphate + 2,3,4,5-Tetrahydrodipicolinate in the cytosol. Dihydrodipicolinate reductase (NADPH) (EC 1.3.1.26), encoded by WP_011679473.1.
- H2O + Succinyl-CoA + 2,3,4,5-Tetrahydrodipicolinate => Coenzyme A + N-Succinyl-2-L-amino-6-oxoheptanedioate in the cytosol. Tetrahydrodipicolinate succinylase (EC 2.3.1.117), no gene assigned.
- 2-Oxoglutarate + N-Succinyl-LL-2,6-diaminoheptanedioate <=> L-Glutamate + N-Succinyl-2-L-amino-6-oxoheptanedioate in the cytosol. Succinyldiaminopimelate transaminase (EC 2.6.1.17), no gene assigned.
- ATP + L-Homoserine => ADP + H+ + O-Phospho-L-homoserine in the cytosol. Homoserine kinase (EC 2.7.1.39), encoded by WP_011679564.1.
- H2O + O-Phospho-L-homoserine => Phosphate + L-Threonine in the cytosol. Threonine synthase (EC 4.2.3.1), encoded by WP_011679565.1.
- H2O + N-Succinyl-LL-2,6-diaminoheptanedioate => LL-2,6-Diaminoheptanedioate + Succinate in the cytosol. Succinyl-diaminopimelate desuccinylase (EC 3.5.1.18), encoded by WP_011680193.1.
- LL-2,6-Diaminoheptanedioate <=> Meso-2,6-Diaminoheptanedioate in the cytosol. Diaminopimelate epimerase (EC 5.1.1.7), no gene assigned.
- Meso-2,6-Diaminoheptanedioate + H+ => CO2 + L-Lysine in the cytosol. Diaminopimelate decarboxylase (EC 4.1.1.20), encoded by WP_011679470.1.